Brevibacterium casei S18 (Tharos-ux/miscoto_tp): Folate metabolism
Organism: Brevibacterium casei S18
27 reactions and 22 genes.

reaction | equation | compartment | EC | gene rule | PMID
ADCS: 4-amino-4-deoxychorismate synthase | chorismate + L-glutamine → L-glutamate(1-) + 4-amino-4-deoxychorismate | cytosol | 2.6.1.85 | 1229781.4.peg.2038 | -
ADCL: 4-aminobenzoate synthase | 4-amino-4-deoxychorismate → H+ + 4-Aminobenzoate + pyruvate | cytosol | 4.1.3.38 | 1229781.4.peg.2038 | -
DHPS: dihydropteroate synthase | 4-Aminobenzoate + 2-Amino-4-hydroxy-6-hydroxymethyl-7,8-dihydropteridine → H2O + Dihydropteroate | cytosol | 2.5.1.15 | g.25726.CDS.3117 | -
DHFS: dihydrofolate synthase | L-glutamate(1-) + ATP + Dihydropteroate → H+ + phosphate + ADP + 7,8-Dihydrofolate | cytosol | 6.3.2.12 | 1229781.4.peg.469 | -
DHFOR2: dihydrofolate reductase | NADP+ + 7,8-Dihydrofolate ⇌ NADPH + Folate | cytosol | 1.5.1.3 | g.25726.CDS.2975 or g.25726.CDS.153 or g.25726.CDS.2302 | -
DHFR: dihydrofolate reductase | H+ + NADPH + 7,8-Dihydrofolate ⇌ NADP+ + 5,6,7,8-Tetrahydrofolate | cytosol | 1.5.1.3 | 1229781.4.peg.267 or 1229781.4.peg.2706 or 1229781.4.peg.2737 | -
FPGS: folylpolyglutamate synthetase | 4 L-glutamate(1-) + ATP + 5,6,7,8-Tetrahydrofolate → 3 H2O + H+ + phosphate + ADP + pentaglutamyl folate (THF) | cytosol | 6.3.2.17 | 1229781.4.peg.469 | -
FPGS_tm: TetrahydrofolateL-glutamate gamma-ligase (ADP-forming) | L-glutamate(1-) + ATP + 5,6,7,8-Tetrahydrofolate → H+ + phosphate + ADP + Tetrahydrofolyl-[Glu](2) | cytosol | 6.3.2.17 | g.25726.CDS.70 and g.25726.CDS.70 | -
FTHFL: Formate-tetrahydrofolate ligase | ATP + 5,6,7,8-Tetrahydrofolate + Formate → phosphate + ADP + 10-Formyltetrahydrofolate | cytosol | 6.3.2.17 | g.25726.CDS.741 | -
FPGS7: folylpolyglutamate synthetase (10fthf) | 4 L-glutamate(1-) + ATP + 10-Formyltetrahydrofolate → 3 H2O + H+ + phosphate + ADP + 10-formyltetrahydrofolate-[Glu](5) | cytosol | 6.3.2.17 | g.25726.CDS.70 and g.25726.CDS.70 | -
FTHFD: formyltetrahydrofolate deformylase | H2O + 10-Formyltetrahydrofolate → H+ + 5,6,7,8-Tetrahydrofolate + Formate | cytosol | 3.5.1.10 | g.25726.CDS.2741 or g.25726.CDS.2028 | -
GLUFORT: Glutamate formiminotransferase (EC 2.1.2.5) @ Glutamate formyltransferase | L-glutamate(1-) + 5-Formiminotetrahydrofolate ⇌ H+ + 5,6,7,8-Tetrahydrofolate + N-Formimidoyl-L-glutamate | cytosol | 2.1.2.5 | g.25726.CDS.1420 | -
GLYCL: Glycine Cleavage System | NAD+ + Glycine + 5,6,7,8-Tetrahydrofolate → Ammonium + NADH + CO2 + 5,10-Methylenetetrahydrofolate | cytosol | 2.1.2.10 | g.25726.CDS.477 | -
METFR: methylenetetrahydrofolate reductase NADPH2 | NADP+ + 5-Methyltetrahydrofolate ⇌ 2 H+ + NADPH + 5,10-Methylenetetrahydrofolate | cytosol | 1.5.1.20 | g.25726.CDS.2709 or g.25726.CDS.1631 | -
MTHFD: methylenetetrahydrofolate dehydrogenase (NADP) | NADP+ + 5,10-Methylenetetrahydrofolate ⇌ NADPH + 5,10-Methenyltetrahydrofolate | cytosol | 1.5.1.5 | g.25726.CDS.2404 and g.25726.CDS.2404 | -
FOMETR: aminomethyltransferase | H+ + 5-formyltetrahydrofolate(2-) ⇌ H2O + 5,10-Methenyltetrahydrofolate | cytosol | - | g.25726.CDS.477 | -
MTHFC: methenyltetrahydrofolate cyclohydrolase | H2O + 5,10-Methenyltetrahydrofolate ⇌ H+ + 10-Formyltetrahydrofolate | cytosol | 3.5.4.9 | g.25726.CDS.741 or (g.25726.CDS.2404 and g.25726.CDS.2404) | -
MTHFD2: methylenetetrahydrofolate dehydrogenase (NAD) | NAD+ + 5,10-Methylenetetrahydrofolate ⇌ NADH + 5,10-Methenyltetrahydrofolate | cytosol | 1.5.1.5 | - | -
r0792: 5-methyltetrahydrofolate:NAD+ oxidoreductase One carbon pool by folate / Methane metabolism EC:1.5.1.20 | NAD+ + 5-Methyltetrahydrofolate ⇌ 2 H+ + NADH + 5,10-Methylenetetrahydrofolate | cytosol | 1.5.1.20 | g.25726.CDS.2709 or g.25726.CDS.1631 | -
DHPS2: dihydropteroate synthase | 4-Aminobenzoate + 6-hydroxymethyl-dihydropterin pyrophosphate → Diphosphate + Dihydropteroate | cytosol | 2.5.1.15 | 1229781.4.peg.3100 | -
FOLD3: dihydropteroate synthase | 4-Aminobenzoate + 2-Amino-4-hydroxy-6-hydroxymethyl-7,8-dihydropteridine diphosphate → Diphosphate + Dihydropteroate | cytosol | 2.5.1.15 | g.25726.CDS.3117 | -
AKP1: alkaline phosphatase (Dihydroneopterin) | 3 H2O + 7,8-dihydroneopterin 3'-triphosphate(4-) → 2 H+ + 3 phosphate + Dihydroneopterin | cytosol | 3.1.3.1 | g.25726.CDS.2875 | -
FTHFCL: 5-formethyltetrahydrofolate cyclo-ligase | ATP + 5-formyltetrahydrofolate(2-) → phosphate + ADP + 5,10-Methenyltetrahydrofolate | cytosol | 6.3.3.2 | g.25726.CDS.964 | -
r0120: GTP 7,8-8,9-dihydrolase Folate biosynthesis EC:3.5.4.16 | H2O + GTP → Formamidopyrimidine nucleoside triphosphate | cytosol | 3.5.4.16 | g.25726.CDS.3118 | -
r0775: Formamidopyrimidine nucleoside triphosphate 7,8-8,9-dihydrolase Folate biosynthesis EC:3.5.4.16 | H2O + Formamidopyrimidine nucleoside triphosphate → H+ + Formate + 2,5-Diaminopyrimidine nucleoside triphosphate | cytosol | 3.5.4.16 | g.25726.CDS.3118 | -
r0777: GTP 7,8-8,9-dihydrolase Folate biosynthesis EC:3.5.4.16 | 2,5-Diaminopyrimidine nucleoside triphosphate → 2,5-Diamino-6-(5-triphosphoryl-3,4-trihydroxy-2-oxopentyl)- amino-4-oxopyrimidine | cytosol | 3.5.4.16 | g.25726.CDS.3118 | -
r0708: 2-Amino-4-hydroxy-6-(erythro-1,2,3-trihydroxypropyl) dihydropteridine triphosphate 7,8-8,9-dihydrolase Folate biosynthesis EC:3.5.4.16 | H2O + 7,8-dihydroneopterin 3'-triphosphate(4-) → 2,5-Diamino-6-(5-triphosphoryl-3,4-trihydroxy-2-oxopentyl)- amino-4-oxopyrimidine | cytosol | 3.5.4.16 | g.25726.CDS.3118 | -